ATP-driven transport in an organism or community that the file does not name
Subsystem of SRR9220673.asm1 (Gibbons-Lab/2021_microbiome_course_data), a genome-scale metabolic model of an organism or community that the file does not name. It holds 12 reactions and 20 genes.
The model file names no subsystems; reactions are grouped by the subsystem or pathway that their identifiers have in BiGG, VMH, KEGG or MetaCyc, so a group may be only a fragment of its pathway.

- L-Arginine [extracellular space] + ATP [cytosol] + H2O [cytosol] => ADP [cytosol] + L-Arginine [cytosol] + H+ [cytosol] + Phosphate [cytosol]. L-arginine transport via ABC system (EC 3.6.3.21), encoded by k141_130_19 or k141_143_10 or k141_143_9 or k141_20_5 or k141_99_1 or (k141_143_10 and k141_143_9) or (k141_143_10 and k141_143_8 and k141_143_9). Rhea 29879, 29880; MetaNetX MNXR95952.
- L-Asparagine [extracellular space] + ATP [cytosol] + H2O [cytosol] => ADP [cytosol] + L-Asparagine [cytosol] + H+ [cytosol] + Phosphate [cytosol]. L-asparagine transport via ABC system, encoded by k141_130_19 or k141_143_10 or k141_143_9 or k141_20_5 or k141_99_1. MetaNetX MNXR96065.
- ATP [cytosol] + Glycine [extracellular space] + H2O [cytosol] => ADP [cytosol] + Glycine [cytosol] + H+ [cytosol] + Phosphate [cytosol]. Glycine transport via ABC system, encoded by k141_130_19 or k141_143_10 or k141_143_9 or k141_20_5 or k141_99_1. MetaNetX MNXR100367.
- ATP [cytosol] + H2O [cytosol] + L-Lysine [extracellular space] => ADP [cytosol] + H+ [cytosol] + L-Lysine [cytosol] + Phosphate [cytosol]. L-lysine transport via ABC system (EC 3.6.3.21), encoded by k141_111_1 or k141_130_19 or k141_143_10 or k141_143_9 or k141_20_5 or k141_99_1. Rhea 29887, 29888; MetaNetX MNXR101265.
- ATP [cytosol] + H2O [cytosol] + Sodium [extracellular space] => ADP [cytosol] + H+ [cytosol] + Sodium [cytosol] + Phosphate [cytosol]. NAabc, encoded by k141_239_131 or k141_269_2 or k141_68_29.
- ATP [cytosol] + H2O [cytosol] + Nitrate [extracellular space] => ADP [cytosol] + H+ [cytosol] + Nitrate [cytosol] + Phosphate [cytosol]. NO3abc, encoded by k141_19_6 or k141_366_49 or k141_85_1 or k141_85_2.
- ATP [cytosol] + H2O [cytosol] + L-Phenylalanine [extracellular space] => ADP [cytosol] + H+ [cytosol] + L-Phenylalanine [cytosol] + Phosphate [cytosol]. PHEabc, encoded by k141_130_19 or k141_143_10 or k141_143_9 or k141_20_5 or k141_99_1.
- ATP [cytosol] + H2O [cytosol] + Raffinose [extracellular space] => ADP [cytosol] + H+ [cytosol] + Phosphate [cytosol] + Raffinose [cytosol]. Raffinose transport via ABC system (import), encoded by k141_161_4 and k141_227_8. MetaNetX MNXR103417.
- ATP [cytosol] + H2O [cytosol] + L-Serine [extracellular space] => ADP [cytosol] + H+ [cytosol] + Phosphate [cytosol] + L-Serine [cytosol]. L-serine transport via ABC system, encoded by k141_130_19 or k141_143_10 or k141_143_9 or k141_20_5 or k141_99_1. MetaNetX MNXR104351.
- ATP [cytosol] + H2O [cytosol] + L-Threonine [extracellular space] => ADP [cytosol] + H+ [cytosol] + Phosphate [cytosol] + L-Threonine [cytosol]. L-threonine transport via ABC system, encoded by k141_130_19 or k141_143_10 or k141_143_9 or k141_20_5 or k141_99_1 or (k141_275_24 and k141_275_25 and k141_275_26 and k141_275_27). MetaNetX MNXR104849.
- ATP [cytosol] + H2O [cytosol] + L-Tryptophan [extracellular space] => ADP [cytosol] + H+ [cytosol] + Phosphate [cytosol] + L-Tryptophan [cytosol]. TRPabc, encoded by k141_130_19 or k141_143_10 or k141_143_9 or k141_20_5 or k141_99_1.
- ATP [cytosol] + H2O [cytosol] + L-Tyrosine [extracellular space] => ADP [cytosol] + H+ [cytosol] + Phosphate [cytosol] + L-Tyrosine [cytosol]. TYRabc, encoded by k141_130_19 or k141_143_10 or k141_143_9 or k141_20_5 or k141_99_1.

Genes: k141_130_19, k141_143_10, k141_143_9, k141_20_5, k141_99_1, k141_143_8, k141_111_1, k141_239_131, k141_269_2, k141_68_29, k141_19_6, k141_366_49, k141_85_1, k141_85_2, k141_161_4, k141_227_8, k141_275_24, k141_275_25, k141_275_26, k141_275_27